KBase model GCF_000471965.1: Lipopolysaccharide biosynthesis
Organism: Blattabacterium sp. (Nauphoeta cinerea)
18 reactions and 1 gene.
The model file names no subsystems; reactions are grouped by the subsystem or pathway that their identifiers have in BiGG, VMH, KEGG or MetaCyc, so a group may be only a fragment of its pathway.

reaction | equation | compartment | EC | gene rule | PMID
D-glycero-beta-D-manno-heptose-7-phosphate aldose-ketose-isomerase | Sedoheptulose7-phosphate => D-Glycero-D-manno-heptose7-phosphate | cytosol | 5.3.1.28 | - | -
ATP:D-glycero-beta-D-manno-heptose 7-phosphate 1-phosphotransferase | ATP + D-Glycero-D-manno-heptose7-phosphate => ADP + H+ + D-Glycero-D-manno-heptose1-7-bisphosphate | cytosol | 2.7.1.167 | - | -
D-glycero-beta-D-manno-heptose 1,7-bisphosphate 7-phosphohydrolase | H2O + D-Glycero-D-manno-heptose1-7-bisphosphate => Phosphate + D-Glycero-D-manno-heptose1-phosphate | cytosol | 3.1.3.82 | - | -
ATP:D-glycero-beta-D-manno-heptose 1-phosphate adenylyltransferase | ATP + D-Glycero-D-manno-heptose1-phosphate => PPi + ADP-D-glycero-D-manno-heptose | cytosol | 2.7.7.70 | - | -
ADP-D-glycero-D-manno-heptose 6-epimerase | ADP-D-glycero-D-manno-heptose => ADP-L-glycero-D-manno-heptose | cytosol | 5.1.3.20 | - | -
phosphoenolpyruvate:D-arabinose-5-phosphate C-(1-carboxyvinyl)transferase (phosphate-hydrolysing, 2-carboxy-2-oxoethyl-forming) | H2O + Phosphoenolpyruvate + D-Arabinose5-phosphate => Phosphate + 3-Deoxy-D-manno-octulosonate8-phosphate | cytosol | 2.5.1.55, 4.1.2.16 | - | -
3-Deoxy-D-manno-octulosonate-8-phosphate 8-phosphohydrolase | H2O + 3-Deoxy-D-manno-octulosonate8-phosphate => Phosphate + KDO | cytosol | 3.1.3.45 | K645_RS00995 | -
CTP:3-deoxy-D-manno-octulosonate cytidylyltransferase | CTP + KDO => PPi + H+ + CMP-KDO | cytosol | 2.7.7.38 | - | -
CMP-3-deoxy-D-manno-oct-2-ulosonate:(KDO)-lipid IVA 3-deoxy-D-manno-oct-2-ulosonate transferase | CMP-KDO + KDO-lipid IV(A) => CMP + H+ + kdo2-lipid iva | cytosol | 2.4.99.13 | - | -
Endotoxin Synthesis (lauroyl transferase) | kdo2-lipid iva + Dodecanoyl-ACP => Lauroyl-KDO2-lipid IV(A) + ACP | cytosol | 2.3.1.-, 2.3.1.241 | - | -
Endotoxin Synthesis (myristoyl transferase) | Lauroyl-KDO2-lipid IV(A) + Myristoyl-ACP => kdo2-lipid a + ACP | cytosol | 2.3.1.- | - | -
CMP-3-deoxy-D-manno-oct-2-ulosonate:lipid IVA 3-deoxy-D-manno-oct-2-ulosonate transferase | CMP-KDO + Lipid IV(A) => CMP + H+ + KDO-lipid IV(A) | cytosol | 2.4.99.12 | - | -
(R)-3-Hydroxytetradecanoly-[acyl-carrier-protein]:UDP-N-acetyl-glucosamine 3-O-(3-hydroxytetradecanoyl)transferase | UDP-N-acetylglucosamine + H+ + HMA => UDP-3-O-(beta-hydroxymyristoyl)-N-acetylglucosamine + ACP | cytosol | 2.3.1.129 | - | -
UDP-3-O-[(3R)-3-hydroxymyristoyl]-N-acetylglucosamine amidohydrolase | H2O + UDP-3-O-(beta-hydroxymyristoyl)-N-acetylglucosamine => Acetate + UDP-3-O-(beta-hydroxymyristoyl)-D-glucosamine | cytosol | 3.5.1.108 | - | -
(3R)-3-hydroxymyristoyl-[acyl-carrier protein]:UDP-3-O-[(3R)-3-hydroxymyristoyl]-alpha-D-glucosamine N-acetyltransferase | UDP-3-O-(beta-hydroxymyristoyl)-D-glucosamine + HMA => UDP-2,3-bis(3-hydroxytetradecanoyl)glucosamine + ACP | cytosol | 2.3.1.191 | - | -
UDP-2,3-bis[(3R)-3-hydroxymyristoyl]-alpha-D-glucosamine 2,3-bis[(3R)-3-hydroxymyristoyl]-beta-D-glucosaminyl 1-phosphate phosphohydrolase | H2O + UDP-2,3-bis(3-hydroxytetradecanoyl)glucosamine => 2 H+ + UMP + Lipid X | cytosol | 3.6.1.54 | - | -
UDP-2,3-bis(3-hydroxytetradecanoyl)glucosamine:2,3-bis-(3-hydroxytetradecanoyl)-alpha-D-glucosaminyl-1-phosphate 2,3-bis(3-hydroxytetradecanoyl)-glucosaminyltransferase | UDP-2,3-bis(3-hydroxytetradecanoyl)glucosamine + Lipid X => UDP + Lipid A disaccharide | cytosol | 2.4.1.182 | - | -
ATP:2,3,2',3'-tetrakis(3-hydroxytetradecanoyl)-D-glucosaminyl-beta-D-1,6-glucosaminyl-alpha-phosphate 4-O'-phosphotransferase | ATP + Lipid A disaccharide => ADP + H+ + Lipid IV(A) | cytosol | 2.7.1.130 | - | -